C_beijerinckii_791 (DriesClose/Validation-PaRMMoSaHN): UTP and CTP dephosphorylation I
Organism: an organism or community that the file does not name
38 reactions and 33 genes.

1. ATP phosphohydrolase (protein-secreting) (rxn00062_c0), EC 7.1.2.2, 3.6.3.14
   H2O + ATP => Phosphate + H+ + ADP  (cytosol)
   Genes: (HFBJIN_02365 and (HFBJIN_02375 or HFBJIN_21945)) or HFBJIN_01595 or HFBJIN_05020 or HFBJIN_05650 or HFBJIN_06370 or HFBJIN_10230 or HFBJIN_10890 or HFBJIN_10895 or HFBJIN_10975 or HFBJIN_11155 or HFBJIN_11160 or HFBJIN_12465 or HFBJIN_14145 or HFBJIN_14435 or HFBJIN_14440 or HFBJIN_14860 or HFBJIN_16000 or HFBJIN_16020 or HFBJIN_16065 or HFBJIN_16070 or HFBJIN_17135 or HFBJIN_17140 or HFBJIN_17180 or HFBJIN_17185 or HFBJIN_21220 or HFBJIN_22370 or HFBJIN_24205 or HFBJIN_24360 or HFBJIN_25290
   KEGG R00086; MetaNetX MNXR96131

2. UDP phosphohydrolase (rxn00116_c0), EC 3.6.1.6
   H2O + UDP => Phosphate + 2 H+ + UMP  (cytosol)
   KEGG R00155; MetaNetX MNXR101931

3. Uridine 5'-monophosphate phosphohydrolase (rxn00708_c0), EC 3.1.3.5
   H2O + UMP => Phosphate + Uridine  (cytosol)
   Genes: HFBJIN_05475
   KEGG R00963; MetaNetX MNXR102032

4. UTP phosphohydrolase (rxn00120_c0), EC 3.6.1.15
   H2O + UTP => Phosphate + H+ + UDP  (cytosol)
   KEGG R00159; MetaNetX MNXR101933

5. Adenosine 5'-monophosphate phosphohydrolase (rxn00132_c0), EC 3.1.3.5
   H2O + AMP => Phosphate + Adenosine  (cytosol)
   Genes: HFBJIN_05475
   KEGG R00183; MetaNetX MNXR102037

6. GDP phosphohydrolase (rxn00236_c0), EC 3.6.1.6
   H2O + GDP => Phosphate + 2 H+ + GMP  (cytosol)
   KEGG R00328; MetaNetX MNXR101928

7. Guanosine 5'-monophosphate phosphohydrolase (rxn00913_c0), EC 3.1.3.5
   H2O + GMP => Phosphate + Guanosine  (cytosol)
   Genes: HFBJIN_05475
   KEGG R01227; MetaNetX MNXR100381

8. GTP phosphohydrolase (vesicle-releasing) (rxn00241_c0), EC 3.6.1.15
   H2O + GTP => Phosphate + H+ + GDP  (cytosol)
   KEGG R00335; MetaNetX MNXR102043

9. Cytidine-5'-monophosphate phosphohydrolase (rxn00363_c0), EC 3.1.3.5
   H2O + CMP => Phosphate + Cytidine  (cytosol)
   Genes: HFBJIN_05475
   KEGG R00511; MetaNetX MNXR102034

10. UTP:ammonia ligase(ADP-forming) (rxn00410_c0), EC 6.3.4.2
   NH3 + ATP + UTP => Phosphate + 2 H+ + ADP + CTP  (cytosol)
   Genes: HFBJIN_02270
   KEGG R00571; MetaNetX MNXR96944

11. CTP phosphohydrolase (rxn00408_c0), EC 3.6.1.15
   H2O + CTP => Phosphate + H+ + CDP  (cytosol)
   KEGG R00569; MetaNetX MNXR102045

12. CDP phosphohydrolase (rxn00366_c0), EC 3.6.1.6
   H2O + CDP => Phosphate + 2 H+ + CMP  (cytosol)
   KEGG R00514; MetaNetX MNXR96559

13. UTP:L-glutamine amido-ligase (ADP-forming) (rxn00412_c0), EC 6.3.4.2
   H2O + ATP + L-Glutamine + UTP => Phosphate + 2 H+ + ADP + L-Glutamate + CTP  (cytosol)
   Genes: HFBJIN_02270
   KEGG R00573; MetaNetX MNXR96945

14. Thiamin diphosphate phosphohydrolase (rxn00436_c0), EC 3.6.1.15
   H2O + TPP => Phosphate + 2 H+ + Thiamine phosphate  (cytosol)
   KEGG R00615; MetaNetX MNXR104756

15. ITP phosphohydrolase (rxn00513_c0), EC 3.6.1.15
   H2O + ITP => Phosphate + H+ + IDP  (cytosol)
   KEGG R00719; MetaNetX MNXR100892

16. IDP phosphohydrolase (rxn00706_c0), EC 3.6.1.6
   H2O + IDP => Phosphate + 2 H+ + IMP  (cytosol)
   KEGG R00961; MetaNetX MNXR100807

17. Inosine 5'-monophosphate phosphohydrolase (rxn00831_c0), EC 3.1.3.5
   H2O + IMP => Phosphate + Inosine  (cytosol)
   Genes: HFBJIN_05475
   KEGG R01126; MetaNetX MNXR102030

18. 2'-Deoxyadenosine 5'-monophosphate phosphohydrolase (rxn01507_c0), EC 3.1.3.5
   H2O + dAMP => Phosphate + Deoxyadenosine  (cytosol)
   Genes: HFBJIN_05475
   KEGG R02088; MetaNetX MNXR102036

19. 2'-Deoxyuridine 5'-monophosphate phosphohydrolase (rxn01521_c0), EC 3.1.3.5
   H2O + dUMP => Phosphate + Deoxyuridine  (cytosol)
   Genes: HFBJIN_05475
   KEGG R02102; MetaNetX MNXR102028

20. NTP phosphohydrolase (rxn01666_c0), EC 3.6.1.15
   H2O + NTP => Phosphate + H+ + NDP  (cytosol)
   KEGG R02319; MetaNetX MNXR107440

21. Nicotinamide ribonucleotide phosphohydrolase (rxn01670_c0), EC 3.1.3.5
   H2O + Nicotinamide ribonucleotide => Phosphate + N-Ribosylnicotinamide  (cytosol)
   Genes: HFBJIN_05475
   KEGG R02323; MetaNetX MNXR101970

22. dUTP nucleotidohydrolase (rxn01677_c0), EC 3.6.1.15
   H2O + dUTP => Phosphate + H+ + dUDP  (cytosol)
   KEGG R02330; MetaNetX MNXR102047

23. Xanthosine 5'-phosphate phosphohydrolase (rxn01961_c0), EC 3.1.3.5
   H2O + XMP => Phosphate + Xanthosine  (cytosol)
   Genes: HFBJIN_05475
   KEGG R02719; MetaNetX MNXR102029

24. Nicotinate D-ribonucleotide phosphohydrolase (rxn02400_c0), EC 3.1.3.5
   H2O + Nicotinate ribonucleotide => Phosphate + Nicotinate D-ribonucleoside  (cytosol)
   Genes: HFBJIN_05475
   KEGG R03346; MetaNetX MNXR102027

25. 5'-ribonucleotide phosphohydrolase (rxn05050_c0), EC 3.1.3.5
   H2O + 5'-Ribonucleotide => Phosphate + H+ + Ribonucleoside  (cytosol)
   Genes: HFBJIN_05475
   KEGG R07297; MetaNetX MNXR110972

26. 5'-nucleotidase (dIMP) (rxn09010_c0), EC 3.1.3.5
   H2O + dIMP => Phosphate + Deoxyinosine  (cytosol)
   Genes: HFBJIN_05475

27. nucleoside-triphosphatase (dITP) (rxn09011_c0), EC 3.6.1.15
   H2O + dITP => Phosphate + H+ + dIDP  (cytosol)

28. nucleoside-triphosphatase (XTP) (rxn09012_c0), EC 3.6.1.15
   H2O + XTP => Phosphate + H+ + XDP  (cytosol)
   MetaNetX MNXR102041

29. nucleoside triphosphate phosphohydrolase (rxn09516_c0), EC 3.6.1.15
   H2O + dGTP => Phosphate + H+ + dGDP  (cytosol)
   MetaNetX MNXR102044

30. NDPase (rxn09517_c0), EC 3.6.1.6
   H2O + dGDP => Phosphate + 2 H+ + dGMP  (cytosol)
   MetaNetX MNXR101929

31. 2'-Deoxyguanosine 5'-monophosphate phosphohydrolase (rxn01445_c0), EC 3.1.3.5
   H2O + dGMP => Phosphate + Deoxyguanosine  (cytosol)
   Genes: HFBJIN_05475
   KEGG R01968; MetaNetX MNXR102038

32. nucleoside triphosphate phosphohydrolase (rxn10583_c0), EC 3.6.1.15
   H2O + dATP => Phosphate + H+ + dADP  (cytosol)
   MetaNetX MNXR102042

33. nucleoside triphosphate phosphohydrolase (rxn10584_c0), EC 3.6.1.15
   H2O + dCTP => Phosphate + H+ + dCDP  (cytosol)
   MetaNetX MNXR102046

34. dCDP nucleotidohydrolase (rxn01221_c0), EC 3.6.1.6
   H2O + dCDP => Phosphate + 2 H+ + dCMP  (cytosol)
   KEGG R01667; MetaNetX MNXR101930

35. 2'-Deoxycytidine 5'-monophosphate phosphohydrolase (rxn01218_c0), EC 3.1.3.5
   H2O + dCMP => Phosphate + Deoxycytidine  (cytosol)
   Genes: HFBJIN_05475
   KEGG R01664; MetaNetX MNXR102033

36. NUCLEOSIDE-TRIPHOSPHATASE-RXN (rxn38189_c0), EC 3.6.1.15
   H2O + TTP => Phosphate + H+ + dTDP  (cytosol)

37. dTDP phosphohydrolase (rxn01511_c0), EC 3.6.1.6
   H2O + dTDP => Phosphate + 2 H+ + dTMP  (cytosol)
   KEGG R02092; MetaNetX MNXR97807

38. Thymidylate 5'-phosphohydrolase (rxn01145_c0), EC 3.1.3.5
   H2O + dTMP => Phosphate + Thymidine  (cytosol)
   Genes: HFBJIN_05475
   KEGG R01569; MetaNetX MNXR102035